One subsystem of Path2Models BMID000000142213, a genome-scale metabolic model of Natrinema pellirubrum (strain DSM 15624 / JCM 10476 / NCIMB 786): 4 reactions and 8 genes.
The model assigns no subsystems; reactions are grouped by the KEGG pathway of their KEGG reaction, so a group may be only a fragment of its pathway. Arrows are two-way because the pipeline did not curate directions.

- H(+) + CoA + (3S)-3-hydroxy-3-methylglutaryl-CoA(5-) ⇌ acetoacetyl-CoA(4-) + H2O + acetyl-CoA(4-) in the intracellular. acetyl-CoA:acetoacetyl-CoA C-acetyltransferase (thioester-hydrolysing, carboxymethyl-forming) (EC 2.3.3.10, 4.1.3.5), encoded by hmgB or NATPE_RS10395.
- CoA + acetoacetyl-CoA(4-) ⇌ 2 acetyl-CoA(4-) in the intracellular. Acetyl-CoA:acetyl-CoA C-acetyltransferase (EC 2.3.1.16, 2.3.1.9), encoded by NATPE_RS10390 or NATPE_RS11870 or NATPE_RS13400 or NATPE_RS16795.
- (R)-3-hydroxybutanoate + NAD(+) ⇌ H(+) + NADH(2-) + acetoacetate in the intracellular. (R)-3-Hydroxybutanoate:NAD+ oxidoreductase (EC 1.1.1.30), encoded by NATPE_RS14500.
- H(+) + acetoacetate ⇌ CO(2) + acetone in the intracellular. Acetoacetate carboxy-lyase (acetone-forming) (EC 4.1.1.4), encoded by NATPE_RS14140.

Genes: NATPE_RS10390, NATPE_RS11870, NATPE_RS13400, NATPE_RS16795, hmgB, NATPE_RS10395, NATPE_RS14140, NATPE_RS14500

Subsystem: Synthesis and degradation of ketone bodies